AGORA2 Salmonella enterica subsp enterica serovar Enteritidis str 607308 19: Lipopolysaccharide biosynthesis
Organism: Salmonella enterica subsp enterica serovar Enteritidis str 607308 19
30 reactions and 23 genes.

- D-Arabinose 5-phosphate + H2O + Phosphoenolpyruvate <-> 3-Deoxy-D-manno-octulosonate 8-phosphate + phosphate in the cytosol. 3-deoxy-D-manno-octulosonic-acid 8-phosphate synthease, reversible (EC 2.5.1.55), encoded by SEEE0819_RS46305.
- H2O + 3-Deoxy-D-manno-octulosonate 8-phosphate -> 3-Deoxy-D-manno-2-octulosonate + phosphate in the cytosol. 3-deoxy-manno-octulosonate-8-phosphatase (EC 3.1.3.45), encoded by SEEE0819_RS32500.
- CTP + 3-Deoxy-D-manno-2-octulosonate -> CMP-3-deoxy-D-manno-octulosonate + Diphosphate in the cytosol. 3-deoxy-manno-octulosonate cytidylyltransferase (EC 2.7.7.38), encoded by SEEE0819_RS44515.
- CMP-3-deoxy-D-manno-octulosonate + KDO-lipid IV(A) <-> CMP + H+ + KDO(2)-lipid IV(A) in the cytosol. 3-deoxy-D-manno-octulosonic acid transferase (EC 2.4.99.13), no gene assigned.
- Dodecanoyl-ACP (n-C12:0ACP) + KDO(2)-lipid IV(A) -> acyl carrier protein + KDO(2)-lipid IV(A) with laurate in the cytosol. Endotoxin Synthesis (lauroyl transferase) (EC 2.3.1.-), encoded by SEEE0819_RS25025 or SEEE0819_RS25450 or SEEE0819_RS45630.
- KDO(2)-lipid IV(A) with laurate + Myristoyl-ACP (n-C14:0ACP) -> acyl carrier protein + KDO(2)-lipid (A) in the cytosol. Endotoxin Synthesis (myristoyl transferase) (EC 2.3.1.-), no gene assigned.
- ADP-L-glycero-D-manno-heptose + KDO(2)-lipid (A) -> ADP + H+ + heptosyl-kdo2-lipidA in the cytosol. heptosyltransferase I (LPS core synthesis) (EC 2.4.1.-), encoded by SEEE0819_RS32795.
- ADP-L-glycero-D-manno-heptose + heptosyl-kdo2-lipidA -> ADP + H+ + heptosyl-heptosyl-kdo2-lipidA in the cytosol. heptosyltransferase II (LPS core synthesis) (EC 2.4.1.-), encoded by SEEE0819_RS32790.
- ATP + heptosyl-heptosyl-kdo2-lipidA -> ADP + H+ + phospho-heptosyl-heptosyl-kdo2-lipidA in the cytosol. LPS heptose kinase I (LPS core synthesis) (EC 2.7.1.166), encoded by SEEE0819_RS32840.
- ADP-L-glycero-D-manno-heptose + phospho-heptosyl-heptosyl-kdo2-lipidA -> ADP + H+ + heptosyl-phospho-heptosyl-heptosyl-kdo2-lipidA in the cytosol. heptosyltransferase III (LPS core synthesis) (EC 2.4.1.-), encoded by SEEE0819_RS32850.
- ATP + heptosyl-phospho-heptosyl-heptosyl-kdo2-lipidA -> ADP + H+ + phospho-heptosyl-phospho-heptosyl-heptosyl-kdo2-lipidA in the cytosol. LPS heptose kinase II (LPS core synthesis) (EC 2.7.1.167), encoded by SEEE0819_RS32815.
- CMP-3-deoxy-D-manno-octulosonate + phospho-heptosyl-phospho-heptosyl-heptosyl-kdo2-lipidA -> CMP + H+ + kdo-phospho-heptosyl-phospho-heptosyl-heptosyl-kdo2-lipidA in the cytosol. 3-deoxy-D-manno-octulosonic acid transferase III (LPS core biosynthesis) (EC 2.4.99.12), encoded by SEEE0819_RS32810.
- dTDP-L-rhamnose + kdo-phospho-heptosyl-phospho-heptosyl-heptosyl-kdo2-lipidA -> dTDP + H+ + inner core oligosaccharide lipid A (E coli) in the cytosol. rhamnosyltransferase I (LPS core biosynthesis) (EC 2.4.1.-), no gene assigned.
- inner core oligosaccharide lipid A (E coli) + UDPglucose -> glucosyl-inner core oligosaccharide lipid A + H+ + UDP in the cytosol. glucosyltransferase I (LPS core synthesis) (EC 2.4.1.-), encoded by SEEE0819_RS32845.
- glucosyl-inner core oligosaccharide lipid A + UDPglucose -> galactosyl-glucosyl-inner core oligosaccharide lipid A + H+ + UDP in the cytosol. galactosyltransferase I (LPS core synthesis) (EC 2.4.1.-), encoded by SEEE0819_RS32830.
- galactosyl-glucosyl-inner core oligosaccharide lipid A + UDPglucose -> glucosyl-galactosyl-glucosyl-inner core oligosaccharide lipid A + H+ + UDP in the cytosol. glucosyltransferase II (LPS core synthesis) (EC 2.4.1.-), encoded by SEEE0819_RS48830.
- glucosyl-galactosyl-glucosyl-inner core oligosaccharide lipid A + UDPglucose -> glucosyl-glucosyl-galactosyl-glucosyl-inner core oligosaccharide lipid A + H+ + UDP in the cytosol. glucosyltransferase III (LPS core synthesis) (EC 2.4.1.-), no gene assigned.
- ADP-L-glycero-D-manno-heptose + glucosyl-glucosyl-galactosyl-glucosyl-inner core oligosaccharide lipid A -> ADP + core oligosaccharide lipid A + H+ in the cytosol. heptosyltransferase IV (LPS core synthesis) (EC 2.4.1.56), encoded by SEEE0819_RS32805.
- CMP-3-deoxy-D-manno-octulosonate + 2,3,23-Tetrakis(beta-hydroxymyristoyl)-D-glucosaminyl-1,6-beta-D-glucosamine 1,4-bisphosphate -> CMP + H+ + KDO-lipid IV(A) in the cytosol. 3-deoxy-D-manno-octulosonic acid transferase (EC 2.4.99.12), no gene assigned.
- Sedoheptulose 7-phosphate <-> D-Glycero-D-manno-heptose 7-phosphate in the cytosol. sedoheptulose 7-phosphate isomerase (reversible) (EC 5.3.1.-), no gene assigned.
- ATP + D-Glycero-D-manno-heptose 7-phosphate -> ADP + D-Glycero-D-manno-heptose 1,7-bisphosphate + H+ in the cytosol. D-glycero-D-manno-heptose 7-phosphate kinase (EC 2.7.1.167, 2.7.7.70), no gene assigned.
- D-Glycero-D-manno-heptose 1,7-bisphosphate + H2O -> D-Glycero-D-manno-heptose 1-phosphate + phosphate in the cytosol. D-glycero-D-manno-heptose 1,7-bisphosphate phosphatase (EC 3.1.3.82, 3.1.3.83), encoded by SEEE0819_RS33565.
- ATP + D-Glycero-D-manno-heptose 1-phosphate + H+ -> ADP-D-glycero-D-manno-heptose + Diphosphate in the cytosol. D-glycero-D-manno-hepose 1-phosphate adenyltransferase (EC 2.7.1.167, 2.7.7.70), no gene assigned.
- ADP-D-glycero-D-manno-heptose -> ADP-L-glycero-D-manno-heptose in the cytosol. ADP-D-glycero-D-manno-heptose epimerase (EC 5.1.3.20), encoded by SEEE0819_RS32785.
- dTDP-4-dehydro-6-deoxy-L-mannose(2-) + H+ + NADPH <-> dTDP-L-rhamnose + NADP+ in the cytosol. dTDP-4-dehydrorhamnose reductase, reversible (EC 1.1.1.133), encoded by SEEE0819_RS28255.
- H2O + UDP-3-O-(3-hydroxytetradecanoyl)-N-acetylglucosamine -> Acetate + UDP-3-O-(3-hydroxytetradecanoyl)-D-glucosamine in the cytosol. UDP-3-O-acetylglucosamine deacetylase (EC 3.5.1.108), encoded by SEEE0819_RS34155.
- (R)-3-Hydroxytetradecanoyl-[acyl-carrier protein] + UDP-3-O-(3-hydroxytetradecanoyl)-D-glucosamine -> acyl carrier protein + H+ + UDP-2,3-bis(3-hydroxytetradecanoyl)glucosamine in the cytosol. UDP-3-O-(3-hydroxymyristoyl)glucosamine acyltransferase (EC 2.3.1.191), encoded by SEEE0819_RS33675.
- 2,3-Bis(3-hydroxytetradecanoyl)-beta-D-glucosaminyl 1-phosphate + UDP-2,3-bis(3-hydroxytetradecanoyl)glucosamine -> H+ + Lipid A Disaccharide + UDP in the cytosol. Lipid A disaccaride synthase (EC 2.4.1.182), encoded by SEEE0819_RS33660.
- ATP + Lipid A Disaccharide -> ADP + H+ + 2,3,23-Tetrakis(beta-hydroxymyristoyl)-D-glucosaminyl-1,6-beta-D-glucosamine 1,4-bisphosphate in the cytosol. Tetraacyldisaccharide 4kinase (EC 2.7.1.130), no gene assigned.
- H2O + UDP-2,3-bis(3-hydroxytetradecanoyl)glucosamine -> 2 H+ + 2,3-Bis(3-hydroxytetradecanoyl)-beta-D-glucosaminyl 1-phosphate + UMP in the cytosol. UDP-sugar hydrolase (EC 3.6.1.45), encoded by SEEE0819_RS40990.